Pathway: Pyruvate metabolism - Burkholderia thailandensis MSMB59
KEGG pathway btv00620
Organism: Burkholderia thailandensis MSMB59 (Prokaryotes > Bacteria > Betaproteobacteria > Burkholderia)
Projected from a reference pathway through KEGG orthologs, so not all of it need apply to this organism.
Only part of this genome's gene assignments is listed here.
Class: Metabolism > Carbohydrate metabolism

Pyruvate oxidation, pyruvate => acetyl-CoA (module M00307, complete in this genome):
1. Pyruvate + Thiamin diphosphate => 2-(alpha-Hydroxyethyl)thiamine diphosphate. Pyruvate + Thiamin diphosphate <=> 2-(alpha-Hydroxyethyl)thiamine diphosphate + CO2 (R00014, EC 1.2.4.1). Catalysed by pyruvate dehydrogenase E1 component subunit alpha: pdhA (BTHA_4170); pyruvate dehydrogenase E1 component subunit beta: pDH2 (BTHA_4169); pyruvate dehydrogenase E1 component: aceE (BTHA_1668), aceE (BTHA_4424).
2. 2-(alpha-Hydroxyethyl)thiamine diphosphate + Enzyme N6-(lipoyl)lysine <=> [Dihydrolipoyllysine-residue acetyltransferase] S-acetyldihydrolipoyllysine + Thiamin diphosphate (R03270, EC 1.2.4.1). Catalysed by pyruvate dehydrogenase E1 component subunit alpha: pdhA; pyruvate dehydrogenase E1 component subunit beta: pDH2; pyruvate dehydrogenase E1 component: aceE.
3. [Dihydrolipoyllysine-residue acetyltransferase] S-acetyldihydrolipoyllysine <=> Acetyl-CoA + Enzyme N6-(dihydrolipoyl)lysine. Acetyl-CoA + Enzyme N6-(dihydrolipoyl)lysine <=> CoA + [Dihydrolipoyllysine-residue acetyltransferase] S-acetyldihydrolipoyllysine (R02569, EC 2.3.1.12). Catalysed by pyruvate dehydrogenase E2 component (dihydrolipoyllysine-residue acetyltransferase): aceF (BTHA_1669), BTHA_4168.
- Alternative to steps 1-3: Pyruvate => Acetyl-CoA. Pyruvate + CoA + NAD+ <=> Acetyl-CoA + CO2 + NADH + H+ (R00209, EC 1.2.1.104). Catalysed by pyruvate dehydrogenase E1 component subunit alpha: pdhA; pyruvate dehydrogenase E1 component subunit beta: pDH2; pyruvate dehydrogenase E1 component: aceE; dihydrolipoyl dehydrogenase: lpdA (BTHA_1670), lpdA (BTHA_2428), lpdA (BTHA_5169); pyruvate dehydrogenase E2 component (dihydrolipoyllysine-residue acetyltransferase): aceF, BTHA_4168.
4. Enzyme N6-(dihydrolipoyl)lysine <=> Enzyme N6-(lipoyl)lysine. Enzyme N6-(dihydrolipoyl)lysine + NAD+ <=> Enzyme N6-(lipoyl)lysine + NADH + H+ (R07618, EC 1.8.1.4). Catalysed by dihydrolipoyl dehydrogenase: lpdA.

Phosphate acetyltransferase-acetate kinase pathway, acetyl-CoA => acetate (module M00579, complete in this genome):
1. Acetyl-CoA <=> Acetyl phosphate. Acetyl-CoA + Orthophosphate <=> CoA + Acetyl phosphate (R00230, EC 2.3.1.8). Catalysed by phosphate acetyltransferase: BTHA_4672.
2. Acetyl phosphate <=> Acetate. ATP + Acetate <=> ADP + Acetyl phosphate (R00315, EC 2.7.2.1). Catalysed by acetate kinase: ackA (BTHA_4673).

CAM (Crassulacean acid metabolism), dark (module M00168, complete in this genome):
1. Phosphoenolpyruvate + CO2 => Oxaloacetate. Orthophosphate + Oxaloacetate <=> H2O + Phosphoenolpyruvate + CO2 (R00345, EC 4.1.1.31). Catalysed by phosphoenolpyruvate carboxylase: BTHA_3038.
2. Oxaloacetate <=> (S)-Malate. (S)-Malate + NAD+ <=> Oxaloacetate + NADH + H+ (R00342, EC 1.1.1.37). Catalysed by malate dehydrogenase: mdh (BTHA_3580), mdh (BTHA_4435).

Further reactions:
- Pyruvate <=> Phosphoenolpyruvate. ATP + Pyruvate + H2O <=> AMP + Phosphoenolpyruvate + Orthophosphate (R00199, EC 2.7.9.2). Catalysed by pyruvate, water dikinase: ppsA (BTHA_1885).
- Phosphoenolpyruvate => Pyruvate. ATP + Pyruvate <=> ADP + Phosphoenolpyruvate (R00200, EC 2.7.1.40). Catalysed by pyruvate kinase: pyk (BTHA_3257), pyk (BTHA_4882).
- Acetyl phosphate => Acetate. Acetyl phosphate + H2O <=> Acetate + Orthophosphate (R00317, EC 3.6.1.7). Catalysed by acylphosphatase: acyP (BTHA_5228).
- Acetate <=> Acetyl adenylate. ATP + Acetate <=> Diphosphate + Acetyl adenylate (R00316, EC 6.2.1.1). Catalysed by acetyl-CoA synthetase: BTHA_2588, BTHA_4171, acs (BTHA_5461), BTHA_5655.
- Acetyl adenylate <=> Acetyl-CoA. Acetyl adenylate + CoA <=> AMP + Acetyl-CoA (R00236, EC 6.2.1.1). Catalysed by acetyl-CoA synthetase: BTHA_2588, BTHA_4171, acs, BTHA_5655.
- Acetyl-CoA => Acetoacetyl-CoA. 2 Acetyl-CoA <=> CoA + Acetoacetyl-CoA (R00238, EC 2.3.1.9). Catalysed by acetyl-CoA C-acetyltransferase: BTHA_1977, BTHA_2086, BTHA_89.
- Acetyl-CoA => (S)-Malate. (S)-Malate + CoA <=> Acetyl-CoA + H2O + Glyoxylate (R00472, EC 2.3.3.9). Catalysed by malate synthase: aceB (BTHA_1833), glcB (BTHA_5413).
- Acetate <=> Acetyl-CoA. Succinyl-CoA + Acetate <=> Acetyl-CoA + Succinate (R10343, EC 2.8.3.18). Catalysed by succinyl-CoA:acetate CoA-transferase: BTHA_5558.
- Acetyl-CoA => Malonyl-CoA. ATP + Acetyl-CoA + HCO3- <=> ADP + Orthophosphate + Malonyl-CoA (R00742, EC 6.4.1.2). Catalysed by acetyl-CoA carboxylase, biotin carboxylase subunit: accC (BTHA_949); acetyl-CoA carboxylase carboxyl transferase subunit alpha: accA (BTHA_1782), accA (BTHA_5777); acetyl-CoA carboxylase carboxyl transferase subunit beta: accD (BTHA_4411); acetyl-CoA carboxylase biotin carboxyl carrier protein: accB (BTHA_950).
- Acetyl-CoA => alpha-Isopropylmalate. alpha-Isopropylmalate + CoA <=> Acetyl-CoA + 3-Methyl-2-oxobutanoic acid + H2O (R01213, EC 2.3.3.13). Catalysed by 2-isopropylmalate synthase: leuA (BTHA_2861), leuA (BTHA_3523).
- (R)-Lactate => Pyruvate. (R)-Lactate + 2 Ferricytochrome c <=> Pyruvate + 2 Ferrocytochrome c + 2 H+ (R00197, EC 1.1.2.4). Catalysed by D-lactate dehydrogenase (cytochrome): BTHA_1075.
- (R)-Lactate <=> Pyruvate. (R)-Lactate + NAD+ <=> Pyruvate + NADH + H+ (R00704, EC 1.1.1.28). Catalysed by D-lactate dehydrogenase: BTHA_1187.
- Phosphoenolpyruvate => Pyruvate. Nucleoside triphosphate + Pyruvate <=> NDP + Phosphoenolpyruvate (R02320, EC 2.7.1.40). Catalysed by pyruvate kinase: pyk.
- Oxaloacetate <=> Phosphoenolpyruvate. GTP + Oxaloacetate <=> GDP + Phosphoenolpyruvate + CO2 (R00431, EC 4.1.1.32). Catalysed by phosphoenolpyruvate carboxykinase (GTP): BTHA_2643.
- Oxaloacetate <=> Phosphoenolpyruvate. ITP + Oxaloacetate <=> IDP + Phosphoenolpyruvate + CO2 (R00726, EC 4.1.1.32). Catalysed by phosphoenolpyruvate carboxykinase (GTP): BTHA_2643.
- (S)-Malate <=> Fumarate. (S)-Malate <=> Fumarate + H2O (R01082, EC 4.2.1.2). Catalysed by fumarate hydratase, class I: BTHA_5458; fumarate hydratase, class II: fumC (BTHA_1470).
- Ethanol <=> Acetaldehyde. Ethanol + NADP+ <=> Acetaldehyde + NADPH + H+ (R00746, EC 1.1.1.2). Catalysed by alcohol dehydrogenase (NADP+): BTHA_279.
- Acetaldehyde <=> Acetyl-CoA. Acetaldehyde + CoA + NAD+ <=> Acetyl-CoA + NADH + H+ (R00228, EC 1.2.1.10). Catalysed by acetaldehyde dehydrogenase: BTHA_4521.
- Acetaldehyde <=> Acetate. Acetaldehyde + NAD+ + H2O <=> Acetate + NADH + H+ (R00710, EC 1.2.1.3). Catalysed by aldehyde dehydrogenase (NAD+): BTHA_2101, BTHA_3032.
- Acetaldehyde <=> Acetate. Acetaldehyde + NADP+ + H2O <=> Acetate + NADPH + H+ (R00711, EC 1.2.1.-). Catalysed by aldehyde dehydrogenase: acoD (BTHA_337).
- Ethanol <=> Acetaldehyde. Ethanol + NAD+ <=> Acetaldehyde + NADH + H+ (R00754, EC 1.1.1.1). Catalysed by S-(hydroxymethyl)glutathione dehydrogenase / alcohol dehydrogenase: BTHA_3235; alcohol dehydrogenase: BTHA_2167.
- (R)-S-Lactoylglutathione => (R)-Lactate. (R)-S-Lactoylglutathione + H2O <=> Glutathione + (R)-Lactate (R01736, EC 3.1.2.6). Catalysed by hydroxyacylglutathione hydrolase: gloB (BTHA_2623), BTHA_609.
- (R)-Lactaldehyde <=> Methylglyoxal. (R)-Lactaldehyde + NAD+ <=> Methylglyoxal + NADH + H+ (R02527, EC 1.1.1.79). Catalysed by glyoxylate/hydroxypyruvate reductase: BTHA_118.
- (R)-S-Lactoylglutathione <=> Methylglyoxal. (R)-S-Lactoylglutathione <=> Glutathione + Methylglyoxal (R02530, EC 4.4.1.5). Catalysed by lactoylglutathione lyase: gloA (BTHA_3403).

Other genes on the map:
- BTHA_1485: NADP oxidoreductase coenzyme F420-dependent family protein [K00090; EC 1.1.1.79, 1.1.1.81, 1.1.1.215]
- ghrB (BTHA_2128): glyoxylate/hydroxypyruvate reductase B [K00090; EC 1.1.1.79, 1.1.1.81, 1.1.1.215]

Modules complete in this genome:
- Phosphate acetyltransferase-acetate kinase pathway, acetyl-CoA => acetate (M00579)
- CAM (Crassulacean acid metabolism), dark (M00168)
- Pyruvate oxidation, pyruvate => acetyl-CoA (M00307)
